One subsystem of SRR9274824.asm1 (Gibbons-Lab/2021_microbiome_course_data), a genome-scale metabolic model of an organism or community that the file does not name: 3 reactions and 2 genes.
The model file names no subsystems; reactions are grouped by the subsystem or pathway that their identifiers have in BiGG, VMH, KEGG or MetaCyc, so a group may be only a fragment of its pathway.

1. UDP-N-acetylglucosamine diphosphorylase
   N-Acetyl-D-glucosamine 1-phosphate + UTP + H+ => Diphosphate + UDP-N-acetyl-D-glucosamine  (cytosol)
   Genes: k141_42_188

2. UDP-N-acetylglucosamine 1-carboxyvinyltransferase
   Phosphoenolpyruvate + UDP-N-acetyl-D-glucosamine => Phosphate + UDP-N-acetyl-3-O-(1-carboxyvinyl)-D-glucosamine  (cytosol)
   Genes: k141_4_21

3. UDP-N-acetylglucosamine-N-acetylmuramyl-(pentapeptide)pyrophosphoryl-undecaprenol N-acetylglucosamine transferase
   Undecaprenyl-diphospho-N-acetylmuramoyl-L-alanyl-gamma-D-glutamyl-L-lysyl-D-alanyl-D-alanine + UDP-N-acetyl-D-glucosamine <=> Undecaprenyl-diphospho-N-acetylmuramoyl-(N-acetylglucosamine)-L-alanyl-gamma-D-glutamyl-L-lysyl-D-alanyl-D-alanine + UDP + H+  (cytosol)

Genes: k141_4_21, k141_42_188

Subsystem: Cell Wall/Membrane/Envelope Metabolism